A KEGG organism pathway
Organism: Achromobacter sp. HNDS-1 (Prokaryotes > Bacteria > Betaproteobacteria > Achromobacter)
The steps and any description are KEGG's general ones. This genome's genes are matched to them by orthology.
Only part of this genome's gene assignments is listed here.

## Reactions
- Crotonoyl-CoA => (S)-3-Hydroxybutanoyl-CoA. (S)-3-Hydroxybutanoyl-CoA <=> Crotonoyl-CoA + H2O (R03026, EC 4.2.1.17). Catalysed by enoyl-CoA hydratase: ABFG95_16735.
- Benzamide => Benzoate. Benzamide + H2O <=> Benzoate + Ammonia (R05590, EC 3.5.1.4). Catalysed by amidase: ABFG95_23575.

The pathway described above: Aminobenzoate degradation - Achromobacter sp. HNDS-1
KEGG pathway achh00627
Class: Metabolism > Xenobiotics biodegradation and metabolism
